# Cardiolipin Biosynthesis CL(15:0/18:1(11Z)/20:0/20:1(11Z)) (SMP0098084, PW099107)

Organism: Drosophila melanogaster
Category: Metabolite Pathway / Metabolic

## Description
Cardiolipin (CL) is an important component of the inner mitochondrial membrane where it constitutes about 20% of the total lipid composition. It is essential for the optimal function of numerous enzymes that are involved in mitochondrial energy metabolism (Wikipedia). Cardiolipin biosynthesis occurs mainly in the mitochondria, but there also exists an alternative synthesis route for CDP-diacylglycerol that takes place in the endoplasmic reticulum. This second route may supplement this pathway. All membrane-localized enzymes are coloured dark green in the image. First, dihydroxyacetone phosphate (or glycerone phosphate) from glycolysis is used by the cytosolic enzyme glycerol-3-phosphate dehydrogenase [NAD(+)] to synthesize sn-glycerol 3-phosphate. Second, the mitochondrial outer membrane enzyme glycerol-3-phosphate acyltransferase esterifies an acyl-group to the sn-1 position of sn-glycerol 3-phosphate to form 1-acyl-sn-glycerol 3-phosphate (lysophosphatidic acid or LPA). Third, the enzyme 1-acyl-sn-glycerol-3-phosphate acyltransferase converts LPA into phosphatidic acid (PA or 1,2-diacyl-sn-glycerol 3-phosphate) by esterifying an acyl-group to the sn-2 position of the glycerol backbone. PA is then transferred to the inner mitochondrial membrane to continue cardiolipin synthesis. Fourth, magnesium-dependent phosphatidate cytidylyltransferase catalyzes the conversion of PA into CDP-diacylglycerol. Fifth, CDP-diacylglycerol--glycerol-3-phosphate 3-phosphatidyltransferase synthesizes phosphatidylglycerophosphate (PGP). Sixth, phosphatidylglycerophosphatase and protein-tyrosine phosphatase dephosphorylates PGP to form phosphatidylglycerol (PG). Last, cardiolipin synthase catalyzes the synthesis of cardiolipin by transferring a phosphatidyl group from a second CDP-diacylglycerol to PG. It requires a divalent metal cation cofactor.

## Reactions and transport
1. NADH + Dihydroxyacetone phosphate + Hydrogen Ion => NAD + Glycerol 3-phosphate; enzyme: Glycerol-3-phosphate dehydrogenase [NAD(+)], cytoplasmic (Gpdh)
2. Pentadecanoyl-CoA + Glycerol 3-phosphate => Coenzyme A + LPA(15:0/0:0); enzyme: BcDNA.GH07066 (mino)
3. LPA(15:0/0:0) + cis-Vaccenoyl-CoA => Coenzyme A + PA(15:0/18:1(11Z)); enzyme: 1-acyl-sn-glycerol-3-phosphate acyltransferase (Agpat1)
4. Transport: PA(15:0/18:1(11Z)) [Mitochondrial Outer Membrane] => PA(15:0/18:1(11Z)) [Mitochondrial Inner Membrane]
5. Cytidine triphosphate + PA(15:0/18:1(11Z)) => Pyrophosphate + CDP-DG(15:0/18:1(11Z)); enzyme: Phosphatidate cytidylyltransferase (CdsA-RA); EC 2.7.7.41
6. Glycerol 3-phosphate + CDP-DG(15:0/18:1(11Z)) => Cytidine monophosphate + PGP(15:0/18:1(11Z)); enzyme: CDP-diacylglycerol--glycerol-3-phosphate 3-phosphatidyltransferase (PL D); EC 2.7.8.5
7. Water + PGP(15:0/18:1(11Z)) => PG(15:0/18:1(11Z)) + Phosphate; enzyme: Phosphatidylglycerophosphatase and protein-tyrosine phosphatase 1 (PTPMT1)
8. CDP-DG(20:0/20:1(11Z)) + PG(15:0/18:1(11Z)) => Cytidine monophosphate + CL(15:0/18:1(11Z)/20:0/20:1(11Z)); enzyme: Probable cardiolipin synthase (CMP-forming) (CLS)

## Linked pathways
Glycolysis via Dihydroxyacetone phosphate

## Proteins
Phosphatidate cytidylyltransferase (CdsA-RA, B6IDT4); BcDNA.GH07066 (mino, Q9Y137); 1-acyl-sn-glycerol-3-phosphate acyltransferase (Agpat1, Q9VYJ4); Glycerol-3-phosphate dehydrogenase [NAD(+)], cytoplasmic (Gpdh, Q9VML0); CDP-diacylglycerol--glycerol-3-phosphate 3-phosphatidyltransferase (PL D, Q9VE36); Phosphatidylglycerophosphatase and protein-tyrosine phosphatase 1 (PTPMT1, Q9VCI6); Probable cardiolipin synthase (CMP-forming) (CLS, Q9VBN4)

## Metabolites
CDP-DG(15:0/18:1(11Z)); CDP-DG(20:0/20:1(11Z)); CL(15:0/18:1(11Z)/20:0/20:1(11Z)); Coenzyme A; Cytidine monophosphate; Cytidine triphosphate; Dihydroxyacetone phosphate; Glycerol 3-phosphate; Hydrogen Ion; LPA(15:0/0:0); NAD; NADH; PA(15:0/18:1(11Z)); PG(15:0/18:1(11Z)); PGP(15:0/18:1(11Z)); Pentadecanoyl-CoA; Phosphate; Pyrophosphate; Water; cis-Vaccenoyl-CoA

## References
PMID 21676256, PMID 22409430, PMID 21985965, PMID 10731132, PMID 12537568, PMID 12537572